Glycerophospholipid metabolism in Lactobacillus agilis La3
Subsystem of EMBL GEMs Lactobacillus agilis La3, a genome-scale metabolic model of Lactobacillus agilis La3. It holds 80 reactions and 9 genes.
The model file names no subsystems; reactions are grouped by the subsystem or pathway that their identifiers have in BiGG, VMH, KEGG or MetaCyc, so a group may be only a fragment of its pathway.

reaction | equation | compartment | EC | gene rule | PMID
ACPPAT120: Acyl-(acyl carrier protein):phosphate acyltransferase (C12:0) | Dodecanoyl-ACP (n-C12:0ACP) + H+ + Phosphate → Acyl carrier protein + Dodecanoly-phosphate (n-C12:0) | cytosol | - | WP_056977031.1 | -
APG3PAT120: Acyl-phosphate:glycerol-3-phosphate acyltransferase (C12:0) | Dodecanoly-phosphate (n-C12:0) + Glycerol 3-phosphate → 1-dodecanoyl-sn-glycerol 3-phosphate + H+ + Phosphate | cytosol | - | plsY [WP_089145007_1] | -
AGPAT120: 1-tetradecanoyl-sn-glycerol 3-phosphate O-acyltransferase (n-C12:0) | 1-dodecanoyl-sn-glycerol 3-phosphate + Dodecanoyl-ACP (n-C12:0ACP) → Acyl carrier protein + 1,2-didodecanoyl-sn-glycerol 3-phosphate | cytosol | 2.3.1.51 | - | -
DASYN120: CDP-diacylglycerol synthetase (n-C12:0) | CTP + H+ + 1,2-didodecanoyl-sn-glycerol 3-phosphate → CDP-1,2-didodecanoylglycerol + Diphosphate | cytosol | 2.7.7.41 | WP_094130077.1 | -
PSSA120: Phosphatidylserine syntase (n-C12:0) | CDP-1,2-didodecanoylglycerol + L-Serine → CMP + H+ + Phosphatidylserine (didodecanoyl, n-C12:0) | cytosol | 2.7.8.8 | - | -
PSD120: Phosphatidylserine decarboxylase (n-C12:0) | H+ + Phosphatidylserine (didodecanoyl, n-C12:0) → CO2 + Phosphatidylethanolamine (didodecanoyl, n-C12:0) | cytosol | 4.1.1.65 | - | -
PAPA120: Phosphatidate phosphatase (n-C12:0) | H2O + 1,2-didodecanoyl-sn-glycerol 3-phosphate → 1,2-Diacyl-sn-glycerol (didodecanoyl, n-C12:0) + Phosphate | cytosol | - | - | -
DAGK120: Diacylglycerol kinase (n-C12:0) | 1,2-Diacyl-sn-glycerol (didodecanoyl, n-C12:0) + ATP → ADP + H+ + 1,2-didodecanoyl-sn-glycerol 3-phosphate | cytosol | - | WP_094129085.1 | -
ACPPAT140: Acyl-(acyl carrier protein):phosphate acyltransferase (C14:0) | H+ + Myristoyl-ACP (n-C14:0ACP) + Phosphate → Acyl carrier protein + Tetradecanoyl-phosphate (n-C14:0) | cytosol | - | WP_056977031.1 | -
APG3PAT140: Acyl-phosphate:glycerol-3-phosphate acyltransferase (C14:0) | Glycerol 3-phosphate + Tetradecanoyl-phosphate (n-C14:0) → 1-tetradecanoyl-sn-glycerol 3-phosphate + H+ + Phosphate | cytosol | - | plsY [WP_089145007_1] | -
AGPAT140: 1-tetradecanoyl-sn-glycerol 3-phosphate O-acyltransferase (n-C14:0) | 1-tetradecanoyl-sn-glycerol 3-phosphate + Myristoyl-ACP (n-C14:0ACP) → Acyl carrier protein + 1,2-ditetradecanoyl-sn-glycerol 3-phosphate | cytosol | 2.3.1.51 | - | -
DASYN140: CDP-diacylglycerol synthetase (n-C14:0) | CTP + H+ + 1,2-ditetradecanoyl-sn-glycerol 3-phosphate → CDP-1,2-ditetradecanoylglycerol + Diphosphate | cytosol | 2.7.7.41 | WP_094130077.1 | -
PSSA140: Phosphatidylserine syntase (n-C14:0) | CDP-1,2-ditetradecanoylglycerol + L-Serine → CMP + H+ + Phosphatidylserine (ditetradecanoyl, n-C14:0) | cytosol | - | - | -
PSD140: Phosphatidylserine decarboxylase (n-C14:0) | H+ + Phosphatidylserine (ditetradecanoyl, n-C14:0) → CO2 + Phosphatidylethanolamine (ditetradecanoyl, n-C14:0) | cytosol | - | - | -
PAPA140: Phosphatidate phosphatase (n-C14:0) | H2O + 1,2-ditetradecanoyl-sn-glycerol 3-phosphate → 1,2-Diacyl-sn-glycerol (ditetradecanoyl, n-C14:0) + Phosphate | cytosol | - | - | -
DAGK140: Diacylglycerol kinase (n-C14:0) | 1,2-Diacyl-sn-glycerol (ditetradecanoyl, n-C14:0) + ATP → ADP + H+ + 1,2-ditetradecanoyl-sn-glycerol 3-phosphate | cytosol | - | WP_094129085.1 | -
ACPPAT141: Acyl-(acyl carrier protein):phosphate acyltransferase (C14:1) | H+ + Phosphate + Cis-tetradec-7-enoyl-[acyl-carrier protein] (n-C14:1) → Acyl carrier protein + Tetradecanoyl-phosphate (n-C14:1) | cytosol | - | WP_056977031.1 | -
APH141: Acylphosphatase (C14:1) | H2O + Tetradecanoyl-phosphate (n-C14:1) → 2 H+ + Phosphate + Tetradecenoate (n-C14:1) | cytosol | - | WP_094130568.1 | -
ACPPAT160: Acyl-(acyl carrier protein):phosphate acyltransferase (C16:0) | H+ + Palmitoyl-ACP (n-C16:0ACP) + Phosphate → Acyl carrier protein + Hexadecanoyl-phosphate (n-C16:0) | cytosol | - | WP_056977031.1 | -
APG3PAT160: Acyl-phosphate:glycerol-3-phosphate acyltransferase (C16:0) | Glycerol 3-phosphate + Hexadecanoyl-phosphate (n-C16:0) → 1-hexadecanoyl-sn-glycerol 3-phosphate + H+ + Phosphate | cytosol | - | plsY [WP_089145007_1] | -
AGPAT160: 1-hexadecanoyl-sn-glycerol 3-phosphate O-acyltransferase (n-C16:0) | 1-hexadecanoyl-sn-glycerol 3-phosphate + Palmitoyl-ACP (n-C16:0ACP) → Acyl carrier protein + 1,2-dihexadecanoyl-sn-glycerol 3-phosphate | cytosol | 2.3.1.51 | - | -
DASYN160: CDP-diacylglycerol synthetase (n-C16:0) | CTP + H+ + 1,2-dihexadecanoyl-sn-glycerol 3-phosphate → CDP-1,2-dihexadecanoylglycerol + Diphosphate | cytosol | 2.7.7.41 | WP_094130077.1 | -
CDPPT160 | CDP-1,2-dihexadecanoylglycerol + Myo-Inositol → CMP + H+ + Phosphatidyl 1D myo inositol | cytosol | - | - | -
PSSA160: Phosphatidylserine syntase (n-C16:0) | CDP-1,2-dihexadecanoylglycerol + L-Serine → CMP + H+ + Phosphatidylserine (dihexadecanoyl, n-C16:0) | cytosol | 2.7.8.8 | - | -
PSD160: Phosphatidylserine decarboxylase (n-C16:0) | H+ + Phosphatidylserine (dihexadecanoyl, n-C16:0) → CO2 + Phosphatidylethanolamine (dihexadecanoyl, n-C16:0) | cytosol | 4.1.1.65 | - | -
ACPPAT161: Acyl-(acyl carrier protein):phosphate acyltransferase (C16:1) | H+ + Cis-hexadec-9-enoyl-[acyl-carrier protein] (n-C16:1) + Phosphate → Acyl carrier protein + Hexadecanoyl-phosphate (n-C16:1) | cytosol | - | WP_056977031.1 | -
APG3PAT161: Acyl-phosphate:glycerol-3-phosphate acyltransferase (C16:1) | Glycerol 3-phosphate + Hexadecanoyl-phosphate (n-C16:1) → 1-hexadec-9-enoyl-sn-glycerol 3-phosphate + H+ + Phosphate | cytosol | - | plsY [WP_089145007_1] | -
AGPAT161: 1-hexadec-7-enoyl-sn-glycerol 3-phosphate O-acyltransferase (n-C16:1) | 1-hexadec-9-enoyl-sn-glycerol 3-phosphate + Cis-hexadec-9-enoyl-[acyl-carrier protein] (n-C16:1) → Acyl carrier protein + 1,2-dihexadec-9-enoyl-sn-glycerol 3-phosphate | cytosol | 2.3.1.51 | - | -
ACPPAT180: Acyl-(acyl carrier protein):phosphate acyltransferase (C18:0) | H+ + Octadecanoyl-ACP (n-C18:0ACP) + Phosphate → Acyl carrier protein + Octadecanoyl-phosphate (n-C18:0) | cytosol | - | WP_056977031.1 | -
APG3PAT180: Acyl-phosphate:glycerol-3-phosphate acyltransferase (C18:0) | Glycerol 3-phosphate + Octadecanoyl-phosphate (n-C18:0) → 1-octadecanoyl-sn-glycerol 3-phosphate + H+ + Phosphate | cytosol | - | plsY [WP_089145007_1] | -
AGPAT180: 1-octadecanoyl-sn-glycerol 3-phosphate O-acyltransferase (n-C18:0) | 1-octadecanoyl-sn-glycerol 3-phosphate + Octadecanoyl-ACP (n-C18:0ACP) → Acyl carrier protein + 1,2-dioctadecanoyl-sn-glycerol 3-phosphate | cytosol | 2.3.1.51 | - | -
DASYN180: CDP-diacylglycerol synthetase (n-C18:0) | CTP + H+ + 1,2-dioctadecanoyl-sn-glycerol 3-phosphate → CDP-1,2-dioctadecanoylglycerol + Diphosphate | cytosol | 2.7.7.41 | WP_094130077.1 | -
PSSA180: Phosphatidylserine syntase (n-C18:0) | CDP-1,2-dioctadecanoylglycerol + L-Serine → CMP + H+ + Phosphatidylserine (dioctadecanoyl, n-C18:0) | cytosol | 2.7.8.8 | - | -
PSD180: Phosphatidylserine decarboxylase (n-C18:0) | H+ + Phosphatidylserine (dioctadecanoyl, n-C18:0) → CO2 + Phosphatidylethanolamine (dioctadecanoyl, n-C18:0) | cytosol | 4.1.1.65 | - | -
PAPA180: Phosphatidate phosphatase (n-C18:0) | H2O + 1,2-dioctadecanoyl-sn-glycerol 3-phosphate → 1,2-Diacyl-sn-glycerol (dioctadecanoyl, n-C18:0) + Phosphate | cytosol | - | - | -
DAGK180: Diacylglycerol kinase (n-C18:0) | 1,2-Diacyl-sn-glycerol (dioctadecanoyl, n-C18:0) + ATP → ADP + H+ + 1,2-dioctadecanoyl-sn-glycerol 3-phosphate | cytosol | - | WP_094129085.1 | -
ACPPAT181: Acyl-(acyl carrier protein):phosphate acyltransferase (C18:1) | H+ + Cis-octadec-11-enoyl-[acyl-carrier protein] (n-C18:1) + Phosphate → Acyl carrier protein + Octadecanoyl-phosphate (n-C18:1) | cytosol | - | WP_056977031.1 | -
APG3PAT181: Acyl-phosphate:glycerol-3-phosphate acyltransferase (C18:1) | Glycerol 3-phosphate + Octadecanoyl-phosphate (n-C18:1) → 1-octadec-11-enoyl-sn-glycerol 3-phosphate + H+ + Phosphate | cytosol | - | plsY [WP_089145007_1] | -
AGPAT181: 1-octadec-7-enoyl-sn-glycerol 3-phosphate O-acyltransferase (n-C18:1) | 1-octadec-11-enoyl-sn-glycerol 3-phosphate + Cis-octadec-11-enoyl-[acyl-carrier protein] (n-C18:1) → Acyl carrier protein + 1,2-dioctadec-11-enoyl-sn-glycerol 3-phosphate | cytosol | 2.3.1.51 | - | -
DASYN181: CDP-diacylglycerol synthetase (n-C18:1) | CTP + H+ + 1,2-dioctadec-11-enoyl-sn-glycerol 3-phosphate → CDP-1,2-dioctadec-11-enoylglycerol + Diphosphate | cytosol | 2.7.7.41 | WP_094130077.1 | -
PSSA181: Phosphatidylserine syntase (n-C18:1) | CDP-1,2-dioctadec-11-enoylglycerol + L-Serine → CMP + H+ + Phosphatidylserine (dioctadec-11-enoyl, n-C18:1) | cytosol | 2.7.8.8 | - | -
PSD181: Phosphatidylserine decarboxylase (n-C18:1) | H+ + Phosphatidylserine (dioctadec-11-enoyl, n-C18:1) → CO2 + Phosphatidylethanolamine (dioctadec-11-enoyl, n-C18:1) | cytosol | 4.1.1.65 | - | -
PAPA181: Phosphatidate phosphatase (n-C18:1) | H2O + 1,2-dioctadec-11-enoyl-sn-glycerol 3-phosphate → 1,2-Diacyl-sn-glycerol (dioctadec-11-enoyl, n-C18:1) + Phosphate | cytosol | - | - | -
DAGK181: Diacylglycerol kinase (n-C18:1) | 1,2-Diacyl-sn-glycerol (dioctadec-11-enoyl, n-C18:1) + ATP → ADP + H+ + 1,2-dioctadec-11-enoyl-sn-glycerol 3-phosphate | cytosol | - | WP_094129085.1 | -
ALR4x: Aldose reductase (acetol) | Acetol + H+ + NADH → (R)-Propane-1,2-diol + NAD+ | cytosol | - | WP_094129407.1 | -
DAGK160: Diacylglycerol kinase (n-C16:0) | 1,2-Diacyl-sn-glycerol (dihexadecanoyl, n-C16:0) + ATP → ADP + H+ + 1,2-dihexadecanoyl-sn-glycerol 3-phosphate | cytosol | 2.7.1.107 | WP_094129085.1 | -
DAGK161: Diacylglycerol kinase (n-C16:1) | 1,2-Diacyl-sn-glycerol (dihexadec-9-enoyl, n-C16:1) + ATP → ADP + H+ + 1,2-dihexadec-9-enoyl-sn-glycerol 3-phosphate | cytosol | - | WP_094129085.1 | -
LPLIPAL2A120: Lysophospholipase L2 (2-acylglycerophosphotidate, n-C12:0) | 2-dodecanoyl-sn-glycerol 3-phosphate + H2O → Dodecanoate (n-C12:0) + Glycerol 3-phosphate + 2 H+ | cytosol | 3.1.1.5 | - | -
G3PAT120: Glycerol-3-phosphate acyltransferase (C12:0) | Dodecanoyl-ACP (n-C12:0ACP) + Glycerol 3-phosphate → 1-dodecanoyl-sn-glycerol 3-phosphate + Acyl carrier protein | cytosol | 2.3.1.15 | WP_056977031.1 | -
G3PAT140: Glycerol-3-phosphate acyltransferase (C14:0) | Glycerol 3-phosphate + Myristoyl-ACP (n-C14:0ACP) → 1-tetradecanoyl-sn-glycerol 3-phosphate + Acyl carrier protein | cytosol | 2.3.1.15 | WP_056977031.1 | -
G3PAT160: Glycerol-3-phosphate acyltransferase (C16:0) | Glycerol 3-phosphate + Palmitoyl-ACP (n-C16:0ACP) → 1-hexadecanoyl-sn-glycerol 3-phosphate + Acyl carrier protein | cytosol | 2.3.1.15 | WP_056977031.1 or plsY [WP_089145007_1] | -
G3PAT161: Glycerol-3-phosphate acyltransferase (C16:1) | Glycerol 3-phosphate + Cis-hexadec-9-enoyl-[acyl-carrier protein] (n-C16:1) → 1-hexadec-9-enoyl-sn-glycerol 3-phosphate + Acyl carrier protein | cytosol | 2.3.1.15 | WP_056977031.1 or plsY [WP_089145007_1] | -
G3PAT180: Glycerol-3-phosphate acyltransferase (C18:0) | Glycerol 3-phosphate + Octadecanoyl-ACP (n-C18:0ACP) → 1-octadecanoyl-sn-glycerol 3-phosphate + Acyl carrier protein | cytosol | 2.3.1.15 | WP_056977031.1 or plsY [WP_089145007_1] | -
G3PAT181: Glycerol-3-phosphate acyltransferase (C18:1) | Glycerol 3-phosphate + Cis-octadec-11-enoyl-[acyl-carrier protein] (n-C18:1) → 1-octadec-11-enoyl-sn-glycerol 3-phosphate + Acyl carrier protein | cytosol | 2.3.1.15 | WP_056977031.1 or plsY [WP_089145007_1] | -
G3PD1: Glycerol-3-phosphate dehydrogenase (NAD) | Glycerol 3-phosphate + NAD+ ⇌ Dihydroxyacetone phosphate + H+ + NADH | cytosol | 1.1.1.94 | N4597_RS02935 [WP_094127999_1] | -
G3PD4: Glycerol 3 phosphate dehydrogenase  menaquinone 7 | Glycerol 3-phosphate + Menaquinone 7 → Dihydroxyacetone phosphate + Menaquinol 7 | cytosol | - | WP_094130637.1 | -
LPLIPAL2A140: Lysophospholipase L2 (2-acylglycerophosphotidate, n-C14:0) | 2-tetradecanoyl-sn-glycerol 3-phosphate + H2O → Glycerol 3-phosphate + 2 H+ + Tetradecanoate (n-C14:0) | cytosol | 3.1.1.5 | - | -
LPLIPAL2A160: Lysophospholipase L2 (2-acylglycerophosphotidate, n-C16:0) | 2-hexadecanoyl-sn-glycerol 3-phosphate + H2O → Glycerol 3-phosphate + 2 H+ + Hexadecanoate (n-C16:0) | cytosol | 3.1.1.5 | - | -
LPLIPAL2A161: Lysophospholipase L2 (2-acylglycerophosphotidate, n-C16:1) | 2-hexadec-9-enoyl-sn-glycerol 3-phosphate + H2O → Glycerol 3-phosphate + 2 H+ + Hexadecenoate (n-C16:1) | cytosol | - | - | -
LPLIPAL2A180: Lysophospholipase L2 (2-acylglycerophosphotidate, n-C18:0) | 2-octadecanoyl-sn-glycerol 3-phosphate + H2O → Glycerol 3-phosphate + 2 H+ + Octadecanoate (n-C18:0) | cytosol | 3.1.1.5 | - | -
LPLIPAL2A181: Lysophospholipase L2 (2-acylglycerophosphotidate, n-C18:1) | 2-octadec-11-enoyl-sn-glycerol 3-phosphate + H2O → Glycerol 3-phosphate + 2 H+ + Octadecenoate (n-C18:1) | cytosol | - | - | -
LPLIPAL2E120: Lysophospholipase L2 (2-acylglycerophosphoethanolamine, n-C12:0) | 2-Acyl-sn-glycero-3-phosphoethanolamine (n-C12:0) + H2O → Dodecanoate (n-C12:0) + Sn-Glycero-3-phosphoethanolamine + H+ | cytosol | - | - | -
GPDDA2: Glycerophosphodiester phosphodiesterase (Glycerophosphoethanolamine) | Sn-Glycero-3-phosphoethanolamine + H2O → Ethanolamine + Glycerol 3-phosphate + H+ | cytosol | 3.1.4.46 | WP_094128631.1 | -
LPLIPAL2E180: Lysophospholipase L2 (2-acylglycerophosphoethanolamine, n-C18:0) | 2-Acyl-sn-glycero-3-phosphoethanolamine (n-C18:0) + H2O → Sn-Glycero-3-phosphoethanolamine + H+ + Octadecanoate (n-C18:0) | cytosol | 3.1.1.5 | - | -
LPLIPAL2E181: Lysophospholipase L2 (2-acylglycerophosphoethanolamine, n-C18:1) | 2-Acyl-sn-glycero-3-phosphoethanolamine (n-C18:1) + H2O → Sn-Glycero-3-phosphoethanolamine + H+ + Octadecenoate (n-C18:1) | cytosol | - | - | -
PAPA161pp: Phosphatidate phosphatase (periplasmic, n-C16:1) | H2O + 1,2-dihexadec-9-enoyl-sn-glycerol 3-phosphate → 1,2-Diacyl-sn-glycerol (dihexadec-9-enoyl, n-C16:1) + Phosphate | periplasm | - | - | -
PLIPA1A120pp: Phospholipase A1 (phosphatidate, n-C12:0) (periplasm) | H2O + 1,2-didodecanoyl-sn-glycerol 3-phosphate → 2-dodecanoyl-sn-glycerol 3-phosphate + Dodecanoate (n-C12:0) | periplasm | 3.1.1.32 | - | -
PLIPA1A140pp: Phospholipase A1 (phosphatidate, n-C14:0) (periplasm) | H2O + 1,2-ditetradecanoyl-sn-glycerol 3-phosphate → 2-tetradecanoyl-sn-glycerol 3-phosphate + Tetradecanoate (n-C14:0) | periplasm | 3.1.1.32 | - | -
PLIPA1A160pp: Phospholipase A1 (phosphatidate, n-C16:0) (periplasm) | H2O + 1,2-dihexadecanoyl-sn-glycerol 3-phosphate → 2-hexadecanoyl-sn-glycerol 3-phosphate + Hexadecanoate (n-C16:0) | periplasm | 3.1.1.32 | - | -
PLIPA1A161pp: Phospholipase A1 (phosphatidate, n-C16:1) (periplasm) | H2O + 1,2-dihexadec-9-enoyl-sn-glycerol 3-phosphate → 2-hexadec-9-enoyl-sn-glycerol 3-phosphate + Hexadecenoate (n-C16:1) | periplasm | - | - | -
PLIPA1A180pp: Phospholipase A1 (phosphatidate, n-C18:0) (periplasm) | H2O + 1,2-dioctadecanoyl-sn-glycerol 3-phosphate → 2-octadecanoyl-sn-glycerol 3-phosphate + Octadecanoate (n-C18:0) | periplasm | 3.1.1.32 | - | -
PLIPA1A181pp: Phospholipase A1 (phosphatidate, n-C18:1) (periplasm) | H2O + 1,2-dioctadec-11-enoyl-sn-glycerol 3-phosphate → 2-octadec-11-enoyl-sn-glycerol 3-phosphate + Octadecenoate (n-C18:1) | periplasm | - | - | -
PLIPA1E120pp: Phospholipase A1 (phosphatidylethanolamine, n-C12:0) (periplasm) | H2O + Phosphatidylethanolamine (didodecanoyl, n-C12:0) → 2-Acyl-sn-glycero-3-phosphoethanolamine (n-C12:0) + Dodecanoate (n-C12:0) + H+ | periplasm | - | - | -
PLIPA1E180pp: Phospholipase A1 (phosphatidylethanolamine, n-C18:0) (periplasm) | H2O + Phosphatidylethanolamine (dioctadecanoyl, n-C18:0) → 2-Acyl-sn-glycero-3-phosphoethanolamine (n-C18:0) + H+ + Octadecanoate (n-C18:0) | periplasm | 3.1.1.32 | - | -
PLIPA1E181pp: Phospholipase A1 (phosphatidylethanolamine, n-C18:1) (periplasm) | H2O + Phosphatidylethanolamine (dioctadec-11-enoyl, n-C18:1) → 2-Acyl-sn-glycero-3-phosphoethanolamine (n-C18:1) + H+ + Octadecenoate (n-C18:1) | periplasm | - | - | -
PLIPA2E140pp: Phospholipase A2 (phosphatidylethanolamine, n-C14:0) (periplasm) | H2O + Phosphatidylethanolamine (ditetradecanoyl, n-C14:0) → 1-Acyl-sn-glycero-3-phosphoethanolamine (n-C14:0) + H+ + Tetradecanoate (n-C14:0) | periplasm | - | - | -
LPLIPAL1E140pp: Lysophospholipase L1 (2-acylglycerophosphoethanolamine, n-C14:0) (periplasm) | 1-Acyl-sn-glycero-3-phosphoethanolamine (n-C14:0) + H2O → Sn-Glycero-3-phosphoethanolamine + H+ + Tetradecanoate (n-C14:0) | periplasm | - | - | -
PLIPA2E160pp: Phospholipase A2 (phosphatidylethanolamine, n-C16:0) (periplasm) | H2O + Phosphatidylethanolamine (dihexadecanoyl, n-C16:0) → 1-Acyl-sn-glycero-3-phosphoethanolamine (n-C16:0) + H+ + Hexadecanoate (n-C16:0) | periplasm | - | - | -
LPLIPAL1E160pp: Lysophospholipase L1 (2-acylglycerophosphoethanolamine, n-C16:0) (periplasm) | 1-Acyl-sn-glycero-3-phosphoethanolamine (n-C16:0) + H2O → Sn-Glycero-3-phosphoethanolamine + H+ + Hexadecanoate (n-C16:0) | periplasm | - | - | -
SO3R: Sulfite reductase | 5 H+ + 3 NADH + Sulfite → 3 H2O + Hydrogen sulfide + 3 NAD+ | cytosol | - | - | -